Gut microbiome atlas model msp_0419: Pentose phosphate pathway
Organism: Bifidobacterium bifidum (metagenomic species pangenome msp_0419)
15 reactions.
The model file names no subsystems; reactions are grouped by the subsystem or pathway that their identifiers have in BiGG, VMH, KEGG or MetaCyc, so a group may be only a fragment of its pathway.

1. ATP:D-ribose 5-phosphotransferase, EC 2.7.1.15
   ATP + D-Ribose -> ADP + ribose-5-phosphate  (cytosol)

2. ATP:D-ribose-5-phosphate pyrophosphotransferase, EC 2.7.6.1
   ATP + ribose-5-phosphate -> AMP + PRPP  (cytosol)

3. D-Ribose-5-phosphate ketol-isomerase, EC 5.3.1.6
   ribose-5-phosphate <-> D-Ribulose5-phosphate  (cytosol)

4. 6-Phospho-D-gluconate:NADP+ 2-oxidoreductase (decarboxylating), EC 1.1.1.44
   NADP + 6-Phospho-D-gluconate <-> NADPH + CO2 + D-Ribulose5-phosphate  (cytosol)

5. D-Ribulose-5-phosphate 3-epimerase, EC 5.1.3.1
   D-Ribulose5-phosphate <-> D-Xylulose5-phosphate  (cytosol)

6. D-Xylulose 5-phosphate D-glyceraldehyde-3-phosphate-lyase, EC 4.1.2.9
   Phosphate + H+ + D-Xylulose5-phosphate -> H2O + Glyceraldehyde3-phosphate + Acetylphosphate  (cytosol)

7. 2-Deoxy-D-ribose-5-phosphate acetaldehyde-lyase, EC 4.1.2.4
   deoxyribose-5-phosphate <-> Acetaldehyde + Glyceraldehyde3-phosphate  (cytosol)

8. Sedoheptulose-7-phosphate:D-glyceraldehyde-3-phosphate, EC 2.2.1.1
   Glyceraldehyde3-phosphate + Sedoheptulose7-phosphate -> ribose-5-phosphate + D-Xylulose5-phosphate  (cytosol)

9. D-Ribose 1,5-phosphomutase, EC 5.4.2.2, 5.4.2.7
   Ribose 1-phosphate <-> ribose-5-phosphate  (cytosol)

10. Sedoheptulose-7-phosphate:D-glyceraldehyde-3-phosphate, EC 2.2.1.2
   Glyceraldehyde3-phosphate + Sedoheptulose7-phosphate <-> D-fructose-6-phosphate + D-Erythrose4-phosphate  (cytosol)

11. beta-D-Glucose-6-phosphate:NADP+ 1-oxoreductase, EC 1.1.1.49
   NADP + beta-D-Glucose 6-phosphate <-> NADPH + H+ + 6-phospho-D-glucono-1-5-lactone  (cytosol)

12. 6-Phospho-D-glucono-1,5-lactone lactonohydrolase, EC 3.1.1.31
   H2O + 6-phospho-D-glucono-1-5-lactone -> H+ + 6-Phospho-D-gluconate  (cytosol)

13. 2-Deoxy-D-ribose 1-phosphate 1,5-phosphomutase, EC 5.4.2.7
   deoxyribose-1-phosphate <-> deoxyribose-5-phosphate  (cytosol)

14. Deoxyribokinase, EC 2.7.1.15
   ADP + deoxyribose-5-phosphate <-> ATP + Thyminose  (cytosol)

15. glycerate kinase, EC 2.7.1.31
   ATP + Glycerate -> ADP + 2-Phospho-D-glycerate  (cytosol)